Transport, Outer Membrane Porin in an organism or community that the file does not name
Subsystem of P_melaninogenica (behzadk/ParaGEM), a genome-scale metabolic model of an organism or community that the file does not name. It holds 74 reactions and 4 genes.
The model file names no subsystems; reactions are grouped by the subsystem or pathway that their identifiers have in BiGG, VMH, KEGG or MetaCyc, so a group may be only a fragment of its pathway.

- 2',3'-Cyclic AMP [extracellular space] ⇌ 2',3'-Cyclic AMP [periplasm]. 23cAMP transport via diffusion (extracellular to periplasm), no gene assigned.
- 2',3'-Cyclic CMP [extracellular space] ⇌ 2',3'-Cyclic CMP [periplasm]. 23cCMP transport via diffusion (extracellular to periplasm), no gene assigned.
- 2',3'-Cyclic GMP [extracellular space] ⇌ 2',3'-Cyclic GMP [periplasm]. 23cGMP transport via diffusion (extracellular to periplasm), no gene assigned.
- 2',3'-Cyclic UMP [extracellular space] ⇌ 2',3'-Cyclic UMP [periplasm]. 23cUMP transport via diffusion (extracellular to periplasm), no gene assigned.
- L-alanine-D-glutamate-meso-2,6-diaminoheptanedioate [extracellular space] ⇌ L-alanine-D-glutamate-meso-2,6-diaminoheptanedioate [periplasm]. LalaDgluMdap (tripeptide) transport via diffusion (extracellular to periplasm), no gene assigned.
- L-alanine-D-glutamate-meso-2,6-diaminoheptanedioate-D-alanine [extracellular space] ⇌ L-alanine-D-glutamate-meso-2,6-diaminoheptanedioate-D-alanine [periplasm]. LalaDgluMdapDala (pentapeptide) transport via diffusion (extracellular to periplasm), no gene assigned.
- N-Acetyl-D-mannosamine [extracellular space] ⇌ N-Acetyl-D-mannosamine [periplasm]. N-acetyl-D-mannosamine transport via diffusion (extracellular to periplasm), no gene assigned.
- Acetate [extracellular space] ⇌ Acetate [periplasm]. Acetate transport via diffusion (extracellular to periplasm), encoded by ADK96056_1 or ADK97237_1.
- Adenine [extracellular space] ⇌ Adenine [periplasm]. Adenine transport via diffusion (extracellular to periplasm), no gene assigned.
- L-Alanine [extracellular space] ⇌ L-Alanine [periplasm]. L-alanine transport via diffusion (extracellular to periplasm), no gene assigned.
- L-Asparagine [extracellular space] ⇌ L-Asparagine [periplasm]. L-asparagine transport via diffusion (extracellular to periplasm), no gene assigned.
- Arsenite [extracellular space] ⇌ Arsenite [periplasm]. Arsenite transport via diffusion (extracellular to periplasm), no gene assigned.
- Butyrate (n-C4:0) [extracellular space] ⇌ Butyrate (n-C4:0) [periplasm]. Butyrate transport via diffusion (extracellular to periplasm), encoded by ADK96056_1 or ADK97237_1.
- Calcium [extracellular space] ⇌ Calcium [periplasm]. Calcium (Ca+2) transport via diffusion (extracellular to periplasm) (EC 3.6.3.8), encoded by ADK96056_1 or ADK97237_1.
- Cadmium [extracellular space] ⇌ Cadmium [periplasm]. Cadmium (Cd+2) transport via diffusion (extracellular to periplasm), encoded by ADK96056_1 or ADK97237_1.
- Cellobiose [extracellular space] ⇌ Cellobiose [periplasm]. Cellobiose transport transport via diffusion extracellular to periplasm, encoded by ADK96104_1.
- Cellobiose [periplasm] → Cellobiose [cytosol]. Cellobiose transport via permease, no gene assigned.
- Chloride [extracellular space] ⇌ Chloride [periplasm]. Chloride (Cl-1) transport via diffusion (extracellular to periplasm), encoded by ADK96056_1 or ADK97237_1.
- CO2 [extracellular space] ⇌ CO2 [periplasm]. CO2 transport via diffusion (extracellular to periplasm), encoded by ADK96056_1 or ADK97237_1.
- Co2+ [extracellular space] ⇌ Co2+ [periplasm]. Cobalt (Co+2) transport via diffusion (extracellular to periplasm), encoded by ADK96056_1 or ADK97237_1.
- Cu2+ [extracellular space] ⇌ Cu2+ [periplasm]. Copper (Cu+2) transport via diffusion (extracellular to periplasm), encoded by ADK96056_1 or ADK97237_1.
- DAMP [extracellular space] ⇌ DAMP [periplasm]. DAMP transport via diffusion (extracellular to periplasm), no gene assigned.
- D Arabinose [extracellular space] ⇌ D Arabinose [periplasm]. D-arabinose transport via diffusion (extracellular to periplasm), encoded by ADK96104_1.
- Decanoate (n-C10:0) [extracellular space] ⇌ Decanoate (n-C10:0) [periplasm]. Decanoate transport via diffusion (extracellular to periplasm), no gene assigned.
- DCMP [extracellular space] ⇌ DCMP [periplasm]. DCMP transport via diffusion (extracellular to periplasm), no gene assigned.
- DGMP [extracellular space] ⇌ DGMP [periplasm]. DGMP transport via diffusion (extracellular to periplasm), no gene assigned.
- DIMP [extracellular space] ⇌ DIMP [periplasm]. DIMP transport via diffusion (extracellular to periplasm), no gene assigned.
- DUMP [extracellular space] ⇌ DUMP [periplasm]. DUMP transport via diffusion (extracellular to periplasm), no gene assigned.
- Ethanol [extracellular space] ⇌ Ethanol [periplasm]. Ethanol transport via diffusion (extracellular to periplasm), encoded by ADK96056_1 or ADK97237_1.
- Fe2+ [extracellular space] ⇌ Fe2+ [periplasm]. Iron (II) transport via diffusion (extracellular to periplasm), encoded by ADK96056_1 or ADK97237_1.
- Fe3+ [extracellular space] ⇌ Fe3+ [periplasm]. Iron (III) transport via diffusion (extracellular to periplasm), encoded by ADK96056_1 or ADK97237_1.
- Formate [extracellular space] ⇌ Formate [periplasm]. Formate transport via diffusion (extracellular to periplasm), encoded by ADK96056_1 or ADK97237_1.
- L-Fucose [extracellular space] ⇌ L-Fucose [periplasm]. L-fucose transport via diffusion (extracellular to periplasm), no gene assigned.
- Sn-Glycero-3-phosphoethanolamine [extracellular space] ⇌ Sn-Glycero-3-phosphoethanolamine [periplasm]. Glycero-3-phosphoethanolamine transport via diffusion (extracellular to periplasm), no gene assigned.
- D-Galactose [extracellular space] ⇌ D-Galactose [periplasm]. D-galactose transport via diffusion (extracellular to periplasm), no gene assigned.
- D-Glucose [extracellular space] ⇌ D-Glucose [periplasm]. Glucose transport via diffusion (extracellular to periplasm), no gene assigned.
- D-Glucuronate [extracellular space] ⇌ D-Glucuronate [periplasm]. D-glucuronat transport via diffusion (extracellular to periplasm), encoded by ADK96056_1 or ADK97237_1.
- L-Glutamine [extracellular space] ⇌ L-Glutamine [periplasm]. L-glutamine transport via diffusion (extracellular to periplasm), no gene assigned.
- Glycerol 3-phosphate [extracellular space] ⇌ Glycerol 3-phosphate [periplasm]. Glycerol-3-phosphate transport via diffusion (extracellular to periplasm), no gene assigned.
- Glycerol [extracellular space] ⇌ Glycerol [periplasm]. Glycerol transport via diffusion (extracellular to periplasm), encoded by ADK96056_1 or ADK97237_1.
- Glycine [extracellular space] ⇌ Glycine [periplasm]. Glycine transport via diffusion (extracellular to periplasm), no gene assigned.
- H2O [extracellular space] ⇌ H2O [periplasm]. H2O transport via diffusion (extracellular to periplasm), encoded by ADK96056_1 or ADK96649_1 or ADK97237_1 (can also be spontaneous).
- H2 [extracellular space] ⇌ H2 [periplasm]. Hydrogen transport via diffusion (extracellular to periplasm), encoded by ADK96056_1 or ADK97237_1.
- H+ [extracellular space] ⇌ H+ [periplasm]. Proton transport via diffusion (extracellular to periplasm), encoded by ADK96056_1 or ADK97237_1.
- Hexanoate (n-C6:0) [extracellular space] ⇌ Hexanoate (n-C6:0) [periplasm]. Hexanoate transport via diffusion (extracellular to periplasm), no gene assigned.
- Hypoxanthine [extracellular space] ⇌ Hypoxanthine [periplasm]. Hypoxanthine transport via diffusion (extracellular to periplasm), encoded by ADK96056_1 or ADK97237_1.
- L-Isoleucine [extracellular space] ⇌ L-Isoleucine [periplasm]. L-isoleucine transport via diffusion (extracellular to periplasm), encoded by ADK96056_1 or ADK97237_1.
- Potassium [extracellular space] ⇌ Potassium [periplasm]. Potassium transport via diffusion (extracellular to periplasm), encoded by ADK96056_1 or ADK97237_1.
- L-alanine-L-glutamate [extracellular space] ⇌ L-alanine-L-glutamate [periplasm]. L-alanyl-L-glutamate transport via diffusion (extracellular to periplasm), no gene assigned.
- Lactose [extracellular space] ⇌ Lactose [periplasm]. Lactose transport via diffusion (extracellular to periplasm), no gene assigned.
- L-Leucine [extracellular space] ⇌ L-Leucine [periplasm]. L-leucine transport via diffusion (extracellular to periplasm), encoded by ADK96056_1 or ADK97237_1.
- Methanol [extracellular space] ⇌ Methanol [periplasm]. Methanol transport via diffusion (extracellular to periplasm), encoded by ADK96056_1 or ADK97237_1.
- L-Methionine Sulfoxide [extracellular space] ⇌ L-Methionine Sulfoxide [periplasm]. L-methionine S-oxide diffusion (extracellular), no gene assigned.
- L-methionine-R-sulfoxide [extracellular space] ⇌ L-methionine-R-sulfoxide [periplasm]. L-methionine R-oxide diffusion (extracellular), no gene assigned.
- Magnesium [extracellular space] ⇌ Magnesium [periplasm]. Magnesium (Mg+2) transport via diffusion (extracellular to periplasm), encoded by ADK96056_1 or ADK97237_1.
- Mn2+ [extracellular space] ⇌ Mn2+ [periplasm]. Manganese (Mn+2) transport via diffusion (extracellular to periplasm), encoded by ADK96056_1 or ADK97237_1.
- Sodium [extracellular space] ⇌ Sodium [periplasm]. Sodium transport via diffusion (extracellular to periplasm), encoded by ADK96056_1 or ADK97237_1.
- Ammonium [extracellular space] ⇌ Ammonium [periplasm]. Ammonia transport via diffusion (extracellular to periplasm), encoded by ADK96056_1 or ADK97237_1 (can also be spontaneous).
- Nickel [extracellular space] ⇌ Nickel [periplasm]. Nickel transport via diffusion (extracellular to periplasm), encoded by ADK96056_1 or ADK97237_1.
- Nitrite [extracellular space] ⇌ Nitrite [periplasm]. Nitrite transport via diffusion (extracellular to periplasm), encoded by ADK96056_1 or ADK97237_1.
- Nitrate [extracellular space] ⇌ Nitrate [periplasm]. Nitrate transport via diffusion (extracellular to periplasm), encoded by ADK96056_1 or ADK97237_1.
- Phosphate [extracellular space] ⇌ Phosphate [periplasm]. Phosphate transport via diffusion (extracellular to periplasm), encoded by ADK96056_1 or ADK97237_1.
- Propionate (n-C3:0) [extracellular space] ⇌ Propionate (n-C3:0) [periplasm]. Propionate transport via diffusion, encoded by ADK96056_1 or ADK97237_1.
- L-Prolinylglycine [extracellular space] ⇌ L-Prolinylglycine [periplasm]. L-Prolinylglycine transport via diffusion (extracellular to periplasm), no gene assigned.
- Pyruvate [extracellular space] ⇌ Pyruvate [periplasm]. Pyruvate transport via diffusion (extracellular to periplasm), encoded by ADK96056_1 or ADK97237_1.
- D-Ribose [extracellular space] ⇌ D-Ribose [periplasm]. Ribose transport via diffusion (extracellular to periplasm), no gene assigned.
- Sulfate [extracellular space] ⇌ Sulfate [periplasm]. Sulfate transport via diffusion (extracellular to periplasm), encoded by ADK96056_1 or ADK97237_1.
- D-tartrate [extracellular space] ⇌ D-tartrate [periplasm]. D-tartrate transport via diffusion (extracellular to periplasm), no gene assigned.
- Tetrathionate [extracellular space] ⇌ Tetrathionate [periplasm]. Tetrathionate transport via diffusion extracellular to periplasm, no gene assigned.
- Thiosulfate [extracellular space] ⇌ Thiosulfate [periplasm]. Thiosulfate transport via diffusion (extracellular to periplasm), encoded by ADK96056_1 or ADK97237_1.
- UDPgalactose [extracellular space] ⇌ UDPgalactose [periplasm]. UDPgalactose transport via diffusion (extracellular to periplasm), no gene assigned.
- UDPglucose [extracellular space] ⇌ UDPglucose [periplasm]. UDPglucose transport via diffusion (extracellular to periplasm), no gene assigned.
- L-Valine [extracellular space] ⇌ L-Valine [periplasm]. L-valine transport via diffusion (extracellular to periplasm), encoded by ADK96056_1 or ADK97237_1.
- Zinc [extracellular space] ⇌ Zinc [periplasm]. Zinc (Zn+2) transport via diffusion (extracellular to periplasm), encoded by ADK96056_1 or ADK97237_1.